# De Novo Triacylglycerol Biosynthesis TG(20:3(5Z,8Z,11Z)/20:5(5Z,8Z,11Z,14Z,17Z)/22:5(4Z,7Z,10Z,13Z,16Z)) (SMP0091920, PW092941)

Organism: Rattus norvegicus
Category: Metabolic

## Description
A triglyceride (TG, triacylglycerol, TAG, or triacylglyceride) is an ester derived from glycerol and three fatty acids. Triglycerides are the main constituents of body fat in humans and other animals, as well as vegetable fat. They are also present in the blood to enable the bidirectional transference of adipose fat and blood glucose from the liver, and are a major component of human skin oils (Wikipedia). De novo biosynthesis of triglycerides is also known as the phosphatidic acid pathway, and it is mainly associated with the liver and adipose tissue. All membrane-localized enzymes are coloured dark green in the image. First, dihydroxyacetone phosphate (or glycerone phosphate) from glycolysis is used by the cytosolic enzyme glycerol-3-phosphate dehydrogenase [NAD(+)] to synthesize sn-glycerol 3-phosphate. Second, the mitochondrial outer membrane enzyme glycerol-3-phosphate acyltransferase esterifies an acyl-group to the sn-1 position of sn-glycerol 3-phosphate to form 1-acyl-sn-glycerol 3-phosphate (lysophosphatidic acid or LPA). The next three steps are localized to the endoplasmic reticulum membrane. The enzyme 1-acyl-sn-glycerol-3-phosphate acyltransferase converts LPA into phosphatidic acid (1,2-diacyl-sn-glycerol 3-phosphate) by esterifying an acyl-group to the sn-2 position of the glycerol backbone. Next, magnesium-dependent phosphatidate phosphatase catalyzes the conversion of phosphatidic acid into diacylglycerol. Last, the enzyme diacylglycerol O-acyltransferase synthesizes triacylglycerol from diacylglycerol and a fatty acyl-CoA.

## Reactions and transport
1. NADH + Dihydroxyacetone phosphate + Hydrogen Ion => NAD + Glycerol 3-phosphate; catalysed by Glycerol-3-phosphate dehydrogenase [NAD(+)], cytoplasmic (Gpd1l)
2. Meadoyl-CoA + Glycerol 3-phosphate => Coenzyme A + LPA(20:3(5Z,8Z,11Z)/0:0); catalysed by Glycerol-3-phosphate acyltransferase 2, mitochondrial (Gpat2)
3. Transport: LPA(20:3(5Z,8Z,11Z)/0:0) [Mitochondrial Outer Membrane] => LPA(20:3(5Z,8Z,11Z)/0:0) [Endoplasmic Reticulum Membrane]
4. Eicosapentaenoyl-CoA + LPA(20:3(5Z,8Z,11Z)/0:0) => Coenzyme A + PA(20:3(5Z,8Z,11Z)/20:5(5Z,8Z,11Z,14Z,17Z)); catalysed by 1-acylglycerol-3-phosphate O-acyltransferase 1
5. Water + PA(20:3(5Z,8Z,11Z)/20:5(5Z,8Z,11Z,14Z,17Z)) => DG(20:3(5Z,8Z,11Z)/20:5(5Z,8Z,11Z,14Z,17Z)/0:0) + Phosphate; catalysed by Lipin 2
6. Osbondoyl-CoA + DG(20:3(5Z,8Z,11Z)/20:5(5Z,8Z,11Z,14Z,17Z)/0:0) => Coenzyme A + TG(20:3(5Z,8Z,11Z)/20:5(5Z,8Z,11Z,14Z,17Z)/22:5(4Z,7Z,10Z,13Z,16Z)); catalysed by Diacylglycerol O-acyltransferase (Dgat1)

## Linked pathways
Glycolysis via Dihydroxyacetone phosphate

## Proteins
Glycerol-3-phosphate dehydrogenase [NAD(+)] (Gpd1l, D3ZAP9); Glycerol-3-phosphate acyltransferase 2, mitochondrial (Gpat2, D3ZI76); 1-acylglycerol-3-phosphate O-acyltransferase 1; Lipin 2; Diacylglycerol O-acyltransferase 1 (Dgat1, Q9ERM3)

## Metabolites
Coenzyme A; DG(20:3(5Z,8Z,11Z)/20:5(5Z,8Z,11Z,14Z,17Z)/0:0); Dihydroxyacetone phosphate; Eicosapentaenoyl-CoA; Glycerol 3-phosphate; Hydrogen Ion; LPA(20:3(5Z,8Z,11Z)/0:0); Meadoyl-CoA; NAD; NADH; Osbondoyl-CoA; PA(20:3(5Z,8Z,11Z)/20:5(5Z,8Z,11Z,14Z,17Z)); Phosphate; TG(20:3(5Z,8Z,11Z)/20:5(5Z,8Z,11Z,14Z,17Z)/22:5(4Z,7Z,10Z,13Z,16Z)); Water